Valine, leucine, and isoleucine metabolism in Campylobacter subantarcticus LMG 24374
Subsystem of AGORA2 Campylobacter subantarcticus LMG 24374, a genome-scale metabolic model of Campylobacter subantarcticus LMG 24374, version 2.01. It holds 15 reactions and 5 genes.

1. (R)-2,3-Dihydroxy-3-methylpentanoate:NADP+ oxidoreductase, EC 1.1.1.86
   (R)-2,3-Dihydroxy-3-methylpentanoate + NADP+ ⇌ (R)-3-Hydroxy-3-methyl-2-oxopentanoate + H+ + NADPH  (cytosol)
   Genes: CSUB8521_RS05585

2. (S)-2-Aceto-2-hydroxybutanoate isomerase, EC 1.1.1.86, 5.4.99.3
   (S)-2-Aceto-2-hydroxybutanoate ⇌ (R)-3-Hydroxy-3-methyl-2-oxopentanoate  (cytosol)
   Genes: CSUB8521_RS05585

3. dihydroxy-acid dehydratase (2,3-dihydroxy-3-methylbutanoate), EC 4.2.1.9
   (R)-2,3-Dihydroxy-3-methylbutanoate → 3-methyl-2-oxobutanoate + H2O  (cytosol)
   Genes: CSUB8521_RS08765

4. Valine Transaminase, EC 2.6.1.42, 2.6.1.6
   2-Oxoglutarate + L-valine ⇌ 3-methyl-2-oxobutanoate + L-glutamate  (cytosol)
   Genes: CSUB8521_RS07980

5. Isoleucine Transaminase, EC 2.6.1.42
   2-Oxoglutarate + L-isoleucine ⇌ 3-methyl-2-oxopentanoate + L-glutamate  (cytosol)
   Genes: CSUB8521_RS07980

6. 2-oxoisovalerate dehydrogenase (acylating; 3-methyl-2-oxopentanoate), EC 1.2.1.25
   3-methyl-2-oxopentanoate + CoA + NAD+ → 2-methylbutanoyl-CoA(4-) + CO2 + NADH  (cytosol)

7. Leucine Transaminase, EC 2.6.1.42, 2.6.1.6, 2.6.1.67
   2-Oxoglutarate + L-leucine ⇌ 4-methyl-2-oxopentanoate + L-glutamate  (cytosol)
   Genes: CSUB8521_RS07980

8. 2-oxoisovalerate dehydrogenase (acylating; 4-methyl-2-oxopentaoate), EC 1.2.1.25
   4-methyl-2-oxopentanoate + CoA + NAD+ ⇌ CO2 + Isovaleryl-CoA + NADH  (cytosol)

9. Dihydroxy-acid dehydratase (2,3-dihydroxy-3-methylpentanoate), EC 4.2.1.9
   (R)-2,3-Dihydroxy-3-methylpentanoate → 3-methyl-2-oxopentanoate + H2O  (cytosol)
   Genes: CSUB8521_RS08765

10. ketol-acid reductoisomerase (2,3-dihydroxy-3-methylbutanoate), EC 1.1.1.86
   (R)-2,3-Dihydroxy-3-methylbutanoate + NADP+ ⇌ (S)-2-Acetolactate + H+ + NADPH  (cytosol)
   Genes: CSUB8521_RS05585

11. 2-Acetolactate pyruvate-lyase (carboxylating), EC 2.2.1.6
   (S)-2-Acetolactate + Thiamine diphosphate ⇌ Hydroxy ethyl Thiamin diphosphate + Pyruvate  (cytosol)
   Genes: CSUB8521_RS04335 and CSUB8521_RS04340

12. (S)-2-Aceto-2-hydroxybutanoate pyruvate-lyase (carboxylating), EC 2.2.1.6
   2-Oxobutanoate + Hydroxy ethyl Thiamin diphosphate ⇌ (S)-2-Aceto-2-hydroxybutanoate + Thiamine diphosphate  (cytosol)
   Genes: CSUB8521_RS04340 and CSUB8521_RS04335

13. pyruvatethiamin diphosphate acetaldehydetransferase, EC 2.2.1.6
   H+ + Pyruvate + Thiamine diphosphate → CO2 + Hydroxy ethyl Thiamin diphosphate  (cytosol)
   Genes: CSUB8521_RS04335 and CSUB8521_RS04340

14. (S)-2-Acetolactate isomerase, EC 5.4.99.3, 1.1.1.86
   (S)-2-Acetolactate ⇌ 2-Oxo-3-hydroxyisovalerate  (cytosol)
   Genes: CSUB8521_RS05585

15. ketol-acid reductoisomerase (2,3-dihydroxy-3-methylbutanoate), EC 1.1.1.86
   (R)-2,3-Dihydroxy-3-methylbutanoate + NADP+ ⇌ 2-Oxo-3-hydroxyisovalerate + H+ + NADPH  (cytosol)
   Genes: CSUB8521_RS05585